Model Exported from COBRA Toolbox (emilpaulitz/PCM), a genome-scale metabolic model of an organism or community that the file does not name: subsystems with one or two reactions (part 1 of 3)

MetaCyc:L-glutamate biosynthesis V
1. L-glutamate:ferredoxin oxidoreductase (transaminating) (R00021), EC 1.4.7.1
   alpha-Ketoglutarate, 2-Oxoglutarate + Glutamine + 2 H+, proton + 2 Reduced ferredoxin -> 2 Glutamate + 2 Oxidized ferredoxin  (chloroplast)
   Genes: LOC11415038 or LOC25482265 or lcl_NC_053042.1_prot_XP_013466268.1_1116 or lcl_NC_053042.1_prot_XP_024631241.1_1117 or lcl_NC_053048.1_prot_XP_003625007.2_3339

MetaCyc:ammonia assimilation cycle II
1. L-glutamate:ferredoxin oxidoreductase (transaminating) (R00021), EC 1.4.7.1
   alpha-Ketoglutarate, 2-Oxoglutarate + Glutamine + 2 H+, proton + 2 Reduced ferredoxin -> 2 Glutamate + 2 Oxidized ferredoxin  (chloroplast)
   Genes: LOC11415038 or LOC25482265 or lcl_NC_053042.1_prot_XP_013466268.1_1116 or lcl_NC_053042.1_prot_XP_024631241.1_1117 or lcl_NC_053048.1_prot_XP_003625007.2_3339
2. Gln synthetase (GlnS_h), EC 6.3.1.2
   Adenosine 5-triphosphate + Ammonia + Glutamate -> Adenosine 5-diphosphate + Orthophosphate + Glutamine + H+, proton  (chloroplast)
   Genes: LOC120575736 or LOC25486062 or lcl_NC_053043.1_prot_XP_013462707.1_951 or lcl_NC_053044.1_prot_XP_003600702.1_2624 or lcl_NC_053046.1_prot_XP_003616263.1_3548 or lcl_NC_053047.1_prot_XP_003619869.1_2382

MetaCyc:glutamate-glutamine shuttle
1. L-glutamate:ferredoxin oxidoreductase (transaminating) (R00021), EC 1.4.7.1
   alpha-Ketoglutarate, 2-Oxoglutarate + Glutamine + 2 H+, proton + 2 Reduced ferredoxin -> 2 Glutamate + 2 Oxidized ferredoxin  (chloroplast)
   Genes: LOC11415038 or LOC25482265 or lcl_NC_053042.1_prot_XP_013466268.1_1116 or lcl_NC_053042.1_prot_XP_024631241.1_1117 or lcl_NC_053048.1_prot_XP_003625007.2_3339
2. Gln synthetase (GlnS_h), EC 6.3.1.2
   Adenosine 5-triphosphate + Ammonia + Glutamate -> Adenosine 5-diphosphate + Orthophosphate + Glutamine + H+, proton  (chloroplast)
   Genes: LOC120575736 or LOC25486062 or lcl_NC_053043.1_prot_XP_013462707.1_951 or lcl_NC_053044.1_prot_XP_003600702.1_2624 or lcl_NC_053046.1_prot_XP_003616263.1_3548 or lcl_NC_053047.1_prot_XP_003619869.1_2382

MetaCyc:L-glutamate biosynthesis IV
1. L-glutamate:NAD+ oxidoreductase (transaminating) (R00093), EC 1.4.1.14
   NADH + alpha-Ketoglutarate, 2-Oxoglutarate + Glutamine + H+, proton -> NAD+ + 2 Glutamate  (chloroplast)
   Genes: lcl_NC_053042.1_prot_XP_013466268.1_1116 or lcl_NC_053042.1_prot_XP_024631241.1_1117

MetaCyc:ammonia assimilation cycle I
1. L-glutamate:NAD+ oxidoreductase (transaminating) (R00093), EC 1.4.1.14
   NADH + alpha-Ketoglutarate, 2-Oxoglutarate + Glutamine + H+, proton -> NAD+ + 2 Glutamate  (chloroplast)
   Genes: lcl_NC_053042.1_prot_XP_013466268.1_1116 or lcl_NC_053042.1_prot_XP_024631241.1_1117
2. Gln synthetase (GlnS_h), EC 6.3.1.2
   Adenosine 5-triphosphate + Ammonia + Glutamate -> Adenosine 5-diphosphate + Orthophosphate + Glutamine + H+, proton  (chloroplast)
   Genes: LOC120575736 or LOC25486062 or lcl_NC_053043.1_prot_XP_013462707.1_951 or lcl_NC_053044.1_prot_XP_003600702.1_2624 or lcl_NC_053046.1_prot_XP_003616263.1_3548 or lcl_NC_053047.1_prot_XP_003619869.1_2382

MetaCyc:glutathione-peroxide redox reactions
1. glutathione:NADP+ oxidoreductase (R00115), EC 1.8.1.7
   NADPH + H+, proton + Glutathione disulfide -> NADP+ + 2 Glutathione  (chloroplast)
   Genes: LOC25484346 or lcl_NC_053042.1_prot_XP_013468580.1_3354
2. glutathione:hydrogen-peroxide oxidoreductase (R00274), EC 1.11.1.9
   Hydrogen peroxide + 2 Glutathione -> 2 H2O, water + Glutathione disulfide  (chloroplast)
   Genes: LOC11432980 or lcl_NC_053042.1_prot_XP_003588874.1_390
   Note: Imported from aragem model, gpr from Uniprot

MetaCyc:UTP and CTP de novo biosynthesis
1. ATP:UMP phosphotransferase (R00158), EC 2.7.4.14, 2.7.4.22
   Adenosine 5-triphosphate + Uridine 5-phosphate <-> Adenosine 5-diphosphate + Uridine diphosphate  (chloroplast)
   Genes: LOC11437214
2. ATP:UDP phosphotransferase (R00156), EC 2.7.4.6
   Adenosine 5-triphosphate + Uridine diphosphate -> Adenosine 5-diphosphate + Uridine triphosphate  (chloroplast)
   Genes: LOC11407961

MetaCyc:glycine degradation
1. L-serine ammonia-lyase (R00220), EC 4.3.1.19, 4.3.1.17
   Serine -> Ammonia + Pyruvate  (chloroplast)
   Genes: LOC11433265

MetaCyc:ethanol degradation II
1. acetaldehyde:NAD+ oxidoreductase (R00710), EC 1.2.1.3, 1.2.1.5
   H2O, water + NAD+ + Acetaldehyde -> NADH + Acetate + 2 H+, proton  (chloroplast)
   Genes: LOC11441005
   Note: Imported from aragem model, gpr from Uniprot
2. Acetate:CoA ligase (AMP-forming) (R00235), EC 6.2.1.1
   Adenosine 5-triphosphate + CoA + Acetate -> Diphosphate, Pyrophosphate + Adenosine 5-monophosphate + [FA0705] CoA 2:0 [Acetyl coenzyme A]  (chloroplast)
   Genes: LOC11437257

MetaCyc:L-glutamine degradation I
1. L-glutamine amidohydrolase (R00256), EC 1.4.7.1, 2.6.1.85, 6.3.4.2, 6.3.5.5
   H2O, water + Glutamine -> Ammonia + Glutamate  (chloroplast)
   Genes: LOC11415038 or LOC11418051 or LOC25482265 or lcl_NC_053042.1_prot_XP_013466268.1_1116 or lcl_NC_053042.1_prot_XP_024631241.1_1117 or lcl_NC_053048.1_prot_XP_003625007.2_3339

MetaCyc:L-alanine biosynthesis II
1. L-alanine:2-oxoglutarate aminotransferase (R00258), EC 2.6.1.2
   alpha-Ketoglutarate, 2-Oxoglutarate + L-Alanine <-> Pyruvate + Glutamate  (chloroplast)
   Genes: lcl_NC_053046.1_prot_XP_003613139.1_1822 or lcl_NC_053049.1_prot_XP_003627448.1_911

MetaCyc:L-alanine degradation II (to D-lactate)
1. L-alanine:2-oxoglutarate aminotransferase (R00258), EC 2.6.1.2
   alpha-Ketoglutarate, 2-Oxoglutarate + L-Alanine <-> Pyruvate + Glutamate  (chloroplast)
   Genes: lcl_NC_053046.1_prot_XP_003613139.1_1822 or lcl_NC_053049.1_prot_XP_003627448.1_911
2. L-glutamate:NAD+ oxidoreductase (deaminating) (R00243), EC 1.4.1.14, 1.4.1.2, 1.4.1.3
   H2O, water + NAD+ + Glutamate <-> NADH + Ammonia + alpha-Ketoglutarate, 2-Oxoglutarate + H+, proton  (chloroplast)
   Genes: lcl_NC_053042.1_prot_XP_013466268.1_1116 or lcl_NC_053042.1_prot_XP_024631241.1_1117
   Note: Imported from aragem model, gpr from Uniprot

MetaCyc:L-alanine degradation III
1. L-alanine:2-oxoglutarate aminotransferase (R00258), EC 2.6.1.2
   alpha-Ketoglutarate, 2-Oxoglutarate + L-Alanine <-> Pyruvate + Glutamate  (chloroplast)
   Genes: lcl_NC_053046.1_prot_XP_003613139.1_1822 or lcl_NC_053049.1_prot_XP_003627448.1_911

MetaCyc:reactive oxygen species degradation
1. superoxide:superoxide oxidoreductase (R00275), EC 1.15.1.1
   2 H+, proton + 2 Superoxide <-> O2, oxygen + Hydrogen peroxide  (chloroplast)
   Genes: LOC11406426 or LOC25483199 or LOC25489595
2. glutathione:hydrogen-peroxide oxidoreductase (R00274), EC 1.11.1.9
   Hydrogen peroxide + 2 Glutathione -> 2 H2O, water + Glutathione disulfide  (chloroplast)
   Genes: LOC11432980 or lcl_NC_053042.1_prot_XP_003588874.1_390
   Note: Imported from aragem model, gpr from Uniprot

MetaCyc:superoxide radicals degradation
1. superoxide:superoxide oxidoreductase (R00275), EC 1.15.1.1
   2 H+, proton + 2 Superoxide <-> O2, oxygen + Hydrogen peroxide  (chloroplast)
   Genes: LOC11406426 or LOC25483199 or LOC25489595

MetaCyc:malate-oxaloacetate shuttle I
1. (S)-malate:NAD+ oxidoreductase (R00342), EC 1.1.1.37
   NAD+ + Malate <-> NADH + Oxaloacetate + H+, proton  (chloroplast)
   Genes: LOC120580136

MetaCyc:malate-oxaloacetate shuttle II
1. (S)-malate:NAD+ oxidoreductase (R00342), EC 1.1.1.37
   NAD+ + Malate <-> NADH + Oxaloacetate + H+, proton  (chloroplast)
   Genes: LOC120580136
2. (S)-malate:NADP+ oxidoreductase (R00343), EC 1.1.1.82
   NADP+ + Malate <-> NADPH + Oxaloacetate + H+, proton  (chloroplast)
   Genes: lcl_NC_053042.1_prot_XP_013469285.1_4574

MetaCyc:L-aspartate biosynthesis
1. L-Aspartate:2-oxoglutarate aminotransferase (R00355), EC 2.6.1.1
   alpha-Ketoglutarate, 2-Oxoglutarate + Aspartate <-> Glutamate + Oxaloacetate  (chloroplast)
   Genes: LOC25481947 or lcl_NC_053042.1_prot_XP_013465824.1_359

MetaCyc:L-aspartate degradation I
1. L-Aspartate:2-oxoglutarate aminotransferase (R00355), EC 2.6.1.1
   alpha-Ketoglutarate, 2-Oxoglutarate + Aspartate <-> Glutamate + Oxaloacetate  (chloroplast)
   Genes: LOC25481947 or lcl_NC_053042.1_prot_XP_013465824.1_359

MetaCyc:L-homoserine biosynthesis
1. ATP:L-aspartate 4-phosphotransferase (R00480), EC 2.7.2.4
   Adenosine 5-triphosphate + Aspartate -> Adenosine 5-diphosphate + Aspartyl-4-phosphate  (chloroplast)
   Genes: LOC11410334 or LOC11438559 or lcl_NC_053048.1_prot_XP_003624490.2_2935 or lcl_NC_053048.1_prot_XP_024627012.1_2936 or lcl_NC_053048.1_prot_XP_024627013.1_2937
2. L-Aspartate-4-semialdehyde:NADP+ oxidoreductase (phosphorylating) (R02291), EC 1.2.1.11
   NADP+ + Orthophosphate + Aspartate 4-semialdehyde <-> NADPH + H+, proton + Aspartyl-4-phosphate  (chloroplast)
   Genes: LOC11415757

MetaCyc:CMP phosphorylation
1. ATP:CMP phosphotransferase (R00512), EC 2.7.4.14, 2.7.4.25
   Adenosine 5-triphosphate + Cytidine 5-monophosphate <-> Adenosine 5-diphosphate + CDP  (chloroplast)
   Note: Imported from aragem model, gpr from Uniprot
2. ATP:CDP phosphotransferase (R00570), EC 2.7.4.6
   Adenosine 5-triphosphate + CDP -> Adenosine 5-diphosphate + Cytidine triphosphate  (chloroplast)
   Genes: LOC11407961

MetaCyc:L-cysteine biosynthesis I
1. acetyl-CoA:L-serine O-acetyltransferase (R00586), EC 2.3.1.30
   [FA0705] CoA 2:0 [Acetyl coenzyme A] + Serine -> CoA + O-Acetyl-L-serine  (chloroplast)
   Genes: LOC25489102
2. O3-acetyl-L-serine:hydrogen-sulfide 2-amino-2-carboxyethyltransferase; (R00897), EC 2.5.1.47
   Hydrosulfide + O-Acetyl-L-serine -> Acetate + Cysteine  (chloroplast)
   Genes: LOC11436945 or LOC11438453 or LOC11443458 or lcl_NC_053045.1_prot_XP_024638054.1_3820

MetaCyc:glycerol-3-phosphate shuttle
1. sn-Glycerol-3-phosphate:NAD+ 2-oxidoreductase (R00842), EC 1.1.1.8
   NADH + H+, proton + Dihydroxyacetone phosphate -> NAD+ + sn-Glycerol 3-phosphate  (chloroplast)
   Genes: LOC11418749 or lcl_NC_053047.1_prot_XP_024642072.1_816

MetaCyc:glutathione biosynthesis
1. L-glutamate:L-cysteine gamma-ligase (ADP-forming) (R00894), EC 6.3.2.2
   Adenosine 5-triphosphate + Glutamate + Cysteine -> Adenosine 5-diphosphate + Orthophosphate + gamma-L-Glutamyl-L-cysteine  (chloroplast)
   Genes: LOC11441054 or lcl_NC_053049.1_prot_XP_003630512.1_4693 or lcl_NC_053049.1_prot_XP_039684635.1_4692
2. gamma-L-glutamyl-L-cysteine:glycine ligase (ADP-forming) (R00497), EC 6.3.2.3
   Adenosine 5-triphosphate + Glycine + gamma-L-Glutamyl-L-cysteine -> Adenosine 5-diphosphate + Orthophosphate + Glutathione + 2 H+, proton  (chloroplast)
   Note: Imported from aragem model, gpr from Uniprot

MetaCyc:beta-alanine biosynthesis II
1. 3-hydroxypropanoate:NAD+ oxidoreductase (R01608), EC 1.1.1.59
   NAD+ + 3-Hydroxypropanoate <-> NADH + H+, proton + 3-Oxopropanoate  (chloroplast)
   Note: Evidence and GPR from Uniprot or BRENDA
2. Propanoate:CoA ligase (AMP-forming) (R00925), EC 6.2.1.1
   Adenosine 5-triphosphate + CoA + 4 H+, proton + Propanoate -> Diphosphate, Pyrophosphate + Adenosine 5-monophosphate + Propanoyl-CoA  (chloroplast)
   Genes: LOC11437257

MetaCyc:adenosine deoxyribonucleotides de novo biosynthesis I
1. ATP:dADP phosphotransferase (R01137), EC 2.7.4.6
   Adenosine 5-triphosphate + dADP -> Adenosine 5-diphosphate + dATP  (chloroplast)
   Genes: LOC11407961

MetaCyc:photosynthesis light reactions I (plastocyanin)
1. Ferredoxin:NADP+ oxidoreductase (R01195), EC 1.18.1.2
   NADP+ + H+, proton + 2 Reduced ferredoxin <-> NADPH + 2 Oxidized ferredoxin  (chloroplast)
   Genes: At1g20020 and lcl_NC_053046.1_prot_XP_003612185.1_1188

MetaCyc:homocysteine and cysteine interconversion
1. L-cystathionine L-homocysteine-lyase (deaminating; pyruvate-forming) (R01286), EC 4.4.1.13
   H2O, water + Cystathionine -> Ammonia + Pyruvate + Homocysteine  (chloroplast)
   Genes: lcl_NC_053042.1_prot_XP_024634254.1_2994

MetaCyc:L-phenylalanine biosynthesis III (cytosolic, plants)
1. prephenate hydro-lyase (decarboxylating; phenylpyruvate-forming) (R01373), EC 4.2.1.91, 4.2.1.51
   H+, proton + Prephenate <-> H2O, water + CO2, carbon dioxide + Phenylpyruvate  (chloroplast)
   Genes: LOC11418773 or LOC25487515 or lcl_NC_053043.1_prot_XP_013464916.1_3628 or lcl_NC_053045.1_prot_XP_003606257.1_2094 or lcl_NC_053045.1_prot_XP_003606503.1_2323

MetaCyc:L-citrulline degradation
1. ATP:carbamate phosphotransferase (R01395), EC 6.3.5.5
   Adenosine 5-triphosphate + Carbamate <-> Adenosine 5-diphosphate + H+, proton + Carbamoyl phosphate  (chloroplast)
   Genes: LOC11418051 or lcl_NC_053043.1_prot_XP_003597156.1_4120
2. Carbamoyl-phosphate:L-ornithine carbamoyltransferase (R01398), EC 2.1.3.3
   L-Ornithine + Carbamoyl phosphate <-> Orthophosphate + L-Citrulline  (chloroplast)
   Genes: LOC25482166 or LOC25490205

MetaCyc:L-threonine biosynthesis
1. H-Ser kinase (HSerK_h), EC 2.7.1.39
   Adenosine 5-triphosphate + Homoserine -> Adenosine 5-diphosphate + H+, proton + O-Phosphohomoserine  (chloroplast)
   Genes: LOC11434404
2. O-phospho-L-homoserine phosphate-lyase (adding water;L-threonine-forming) (R01466), EC 4.2.3.1
   H2O, water + O-Phosphohomoserine -> Orthophosphate + L-Threonine  (chloroplast)
   Genes: LOC11423271 or LOC25494197 or lcl_NC_053043.1_prot_XP_003597553.1_4493 or lcl_NC_053045.1_prot_XP_013458437.1_6228

MetaCyc:L-serine biosynthesis I
1. 3-Phospho-D-glycerate:NAD+ 2-oxidoreductase (R01513), EC 1.1.1.95
   NAD+ + 3-Phosphoglycerate <-> NADH + H+, proton + 3-Phosphohydroxypyruvate  (chloroplast)
   Genes: LOC25485421 or lcl_NC_053042.1_prot_XP_013470073.1_5610
2. 3-Phosphoserine:2-oxoglutarate aminotransferase (R04173), EC 2.6.1.52
   alpha-Ketoglutarate, 2-Oxoglutarate + O-Phosphoserine <-> Glutamate + 3-Phosphohydroxypyruvate  (chloroplast)
   Genes: LOC11443166 or lcl_NC_053049.1_prot_XP_003629163.1_3143

MetaCyc:3-dehydroquinate biosynthesis I
1. Phosphoenolpyruvate:D-erythrose-4-phosphate C-(1-carboxyvinyl)transferase (phosphate hydrolysing, 2-carboxy-2-oxoethyl-forming) (R01826), EC 2.5.1.54
   H2O, water + Phosphoenolpyruvate + Erythrose 4-phosphate <-> Orthophosphate + 3-Deoxy-D-arabino-heptulosonate-7-phosphate  (chloroplast)
   Genes: LOC11418834 or LOC11427371 or lcl_NC_053043.1_prot_XP_003593221.1_235 or lcl_NC_053046.1_prot_XP_003615152.1_2888
2. 2-Dehydro-3-deoxy-D-arabino-heptonate 7-phosphate phosphate-lyase (cyclyzing) (R03083), EC 4.2.3.4
   3-Deoxy-D-arabino-heptulosonate-7-phosphate -> Orthophosphate + 3-Dehydroquinate  (chloroplast)
   Genes: LOC11420575

MetaCyc:GDP-mannose biosynthesis
1. alpha-D-Glucose 6-phosphate ketol-isomerase (R02740), EC 5.3.1.9
   alpha-D-Glucose 6-phosphate <-> D-Fructose 6-phosphate  (chloroplast)
   Genes: LOC11426025 or lcl_NC_053046.1_prot_XP_003615260.2_2933
2. D-mannose-6-phosphate aldose-ketose-isomerase (R00772), EC 5.3.1.8
   2 H+, proton + D-Mannose 6-phosphate -> D-Fructose 6-phosphate  (chloroplast)
   Genes: Potri.004G099100 or Potri.017G115500
   Note: Evidence and GPR from Uniprot or BRENDA

MetaCyc:sucrose degradation III (sucrose invertase)
1. alpha-D-Glucose 6-phosphate ketol-isomerase (R02740), EC 5.3.1.9
   alpha-D-Glucose 6-phosphate <-> D-Fructose 6-phosphate  (chloroplast)
   Genes: LOC11426025 or lcl_NC_053046.1_prot_XP_003615260.2_2933
2. ATP:D-fructose 6-phosphotransferase (R03920), EC 2.7.1.1, 2.7.1.4
   Adenosine 5-triphosphate + H+, proton + beta-D-Fructose <-> Adenosine 5-diphosphate + D-Fructose 6-phosphate  (chloroplast)
   Genes: LOC11436464

MetaCyc:gallate biosynthesis
1. 3-dehydroquinate hydro-lyase (R03084), EC 4.2.1.10
   3-Dehydroquinate <-> H2O, water + 3-Dehydroshikimate  (chloroplast)

MetaCyc:L-Ndelta-acetylornithine biosynthesis
1. (spontaneous) (R03314)
   L-glutamic <-> H2O, water + H+, proton + (S)-1-pyrroline-5-carboxylate  (chloroplast)
2. L-ornithine:2-oxo-acid aminotransferase (R00667), EC 2.6.1.13
   alpha-Ketoglutarate, 2-Oxoglutarate + L-Ornithine + H+, proton <-> Glutamate + L-glutamic  (chloroplast)
   Note: Evidence and GPR from Uniprot or BRENDA

MetaCyc:L-arginine degradation VI (arginase 2 pathway)
1. (spontaneous) (R03314)
   L-glutamic <-> H2O, water + H+, proton + (S)-1-pyrroline-5-carboxylate  (chloroplast)
2. L-ornithine:2-oxo-acid aminotransferase (R00667), EC 2.6.1.13
   alpha-Ketoglutarate, 2-Oxoglutarate + L-Ornithine + H+, proton <-> Glutamate + L-glutamic  (chloroplast)
   Note: Evidence and GPR from Uniprot or BRENDA

MetaCyc:L-proline biosynthesis I (from L-glutamate)
1. (spontaneous) (R03314)
   L-glutamic <-> H2O, water + H+, proton + (S)-1-pyrroline-5-carboxylate  (chloroplast)

MetaCyc:L-proline biosynthesis III (from L-ornithine)
1. (spontaneous) (R03314)
   L-glutamic <-> H2O, water + H+, proton + (S)-1-pyrroline-5-carboxylate  (chloroplast)
2. L-ornithine:2-oxo-acid aminotransferase (R00667), EC 2.6.1.13
   alpha-Ketoglutarate, 2-Oxoglutarate + L-Ornithine + H+, proton <-> Glutamate + L-glutamic  (chloroplast)
   Note: Evidence and GPR from Uniprot or BRENDA

MetaCyc:L-proline degradation I
1. (spontaneous) (R03314)
   L-glutamic <-> H2O, water + H+, proton + (S)-1-pyrroline-5-carboxylate  (chloroplast)

MetaCyc:beta-carotene biosynthesis
1. carotenoid beta-end group lyase (decyclizing) (R05341), EC 5.5.1.19
   Lycopene -> gamma-carotene  (chloroplast)
   Genes: lcl_NC_053048.1_prot_XP_003625025.2_3357
2. carotenoid beta-end group lyase (decyclizing) (R03824), EC 5.5.1.19
   gamma-carotene -> beta-Carotene  (chloroplast)
   Genes: lcl_NC_053048.1_prot_XP_003625025.2_3357

MetaCyc:L-methionine biosynthesis II
1. 5-Methyltetrahydropteroyltri-L-glutamate:L-homocysteine S-methyltransferase (R04405), EC 2.1.1.14
   Homocysteine + 5-Methyltetrahydropteroyltri-L-glutamate -> L-Methionine + Tetrahydropteroyltri-L-glutamate  (chloroplast)
   Genes: LOC11442193 or lcl_NC_053044.1_prot_XP_003601341.1_3358 or lcl_NC_053044.1_prot_XP_039687459.1_3359 or lcl_NC_053044.1_prot_XP_039687460.1_3360
2. H-Ser kinase (HSerK_h), EC 2.7.1.39
   Adenosine 5-triphosphate + Homoserine -> Adenosine 5-diphosphate + H+, proton + O-Phosphohomoserine  (chloroplast)
   Genes: LOC11434404

MetaCyc:S-adenosyl-L-methionine salvage II
1. S-adenosyl-L-homocysteine hydrolase (R00192), EC 3.13.2.1
   H2O, water + Adenosylhomocysteine -> Homocysteine + Adenosine  (chloroplast)
   Genes: Potri.001G320500 or Potri.017G059400
   Note: Evidence and GPR from Uniprot or BRENDA
2. 5-Methyltetrahydropteroyltri-L-glutamate:L-homocysteine S-methyltransferase (R04405), EC 2.1.1.14
   Homocysteine + 5-Methyltetrahydropteroyltri-L-glutamate -> L-Methionine + Tetrahydropteroyltri-L-glutamate  (chloroplast)
   Genes: LOC11442193 or lcl_NC_053044.1_prot_XP_003601341.1_3358 or lcl_NC_053044.1_prot_XP_039687459.1_3359 or lcl_NC_053044.1_prot_XP_039687460.1_3360

MetaCyc:violaxanthin, antheraxanthin and zeaxanthin interconversion
1. zeaxanthin,NADH:oxygen oxidoreductase (R06946), EC 1.14.15.21
   O2, oxygen + 2 H+, proton + 2 Reduced ferredoxin + Zeaxanthin -> H2O, water + 2 Oxidized ferredoxin + Antheraxanthin  (chloroplast)
   Genes: LOC11408584 or LOC120577445
2. zeaxanthin,NADH:oxygen oxidoreductase (R06947), EC 1.14.15.21
   O2, oxygen + 2 H+, proton + 2 Reduced ferredoxin + Antheraxanthin -> H2O, water + 2 Oxidized ferredoxin + Violaxanthin  (chloroplast)
   Genes: LOC11408584 or LOC120577445

MetaCyc:neoxanthin biosynthesis
1. violaxanthin-neoxanthin isomerase (epoxide-opening) (R06948), EC 5.3.99.9
   Violaxanthin <-> neoxanthin  (chloroplast)
2. rxn04758 (R06949), EC 1.14.15.24
   neoxanthin <-> 9'-cis-Neoxanthin  (chloroplast)
   Genes: lcl_NC_053042.1_prot_XP_003592203.1_5068 or lcl_NC_053042.1_prot_XP_039685850.1_5069 or lcl_NC_053047.1_prot_XP_013452221.1_1593

MetaCyc:abscisic acid biosynthesis
1. 9'-cis-Neoxanthin:9-cis-epoxycarotenoid dioxygenase (R06952), EC 1.13.11.51
   O2, oxygen + 9'-cis-Neoxanthin <-> Xanthoxin + C25-Allenic-apo-aldehyde  (chloroplast)
   Genes: LOC120577706 or LOC25487063

MetaCyc:zeaxanthin biosynthesis
1. beta-carotene,reduced ferredoxin [iron-sulfur] cluster:oxygen 3-oxidoreductase (R07558), EC 1.14.15.24
   O2, oxygen + 2 H+, proton + 2 Reduced ferredoxin + beta-Carotene -> H2O, water + 2 Oxidized ferredoxin + beta-Cryptoxanthin  (chloroplast)
   Genes: lcl_NC_053042.1_prot_XP_003592203.1_5068 or lcl_NC_053042.1_prot_XP_039685850.1_5069 or lcl_NC_053047.1_prot_XP_013452221.1_1593
2. beta-cryptoxanthin,reduced ferredoxin [iron-sulfur] cluster:oxygen 3-oxidoreductase (R07559), EC 1.14.15.24
   O2, oxygen + 2 H+, proton + 2 Reduced ferredoxin + beta-Cryptoxanthin -> H2O, water + 2 Oxidized ferredoxin + Zeaxanthin  (chloroplast)
   Genes: lcl_NC_053042.1_prot_XP_003592203.1_5068 or lcl_NC_053042.1_prot_XP_039685850.1_5069 or lcl_NC_053047.1_prot_XP_013452221.1_1593

MetaCyc:GDP-alpha-D-glucose biosynthesis
1. Phosphoglucomutase (PGM_h), EC 5.4.2.2
   beta-D-glucose 6-phosphate <-> Glucose 1-phosphate  (chloroplast)
   Genes: LOC11414670 or lcl_NC_053042.1_prot_XP_003592358.1_5220 or lcl_NC_053049.1_prot_XP_024628541.1_5145 or lcl_NC_053049.1_prot_XP_039684761.1_5146
2. alpha-D-glucose 1,6-phosphomutase (R08639), EC 5.4.2.2
   2 H+, proton + Glucose 1-phosphate <-> D-Glucose 6-phosphate  (chloroplast)
   Genes: LOC11414670 or lcl_NC_053042.1_prot_XP_003592358.1_5220

MetaCyc:UDP-alpha-D-glucose biosynthesis
1. Phosphoglucomutase (PGM_h), EC 5.4.2.2
   beta-D-glucose 6-phosphate <-> Glucose 1-phosphate  (chloroplast)
   Genes: LOC11414670 or lcl_NC_053042.1_prot_XP_003592358.1_5220 or lcl_NC_053049.1_prot_XP_024628541.1_5145 or lcl_NC_053049.1_prot_XP_039684761.1_5146
2. alpha-D-glucose 1,6-phosphomutase (R08639), EC 5.4.2.2
   2 H+, proton + Glucose 1-phosphate <-> D-Glucose 6-phosphate  (chloroplast)
   Genes: LOC11414670 or lcl_NC_053042.1_prot_XP_003592358.1_5220

MetaCyc:ascorbate glutathione cycle
1. L-ascorbate peroxidase (R09540), EC 1.11.1.11
   Hydrogen peroxide + 2 Ascorbate -> 2 H2O, water + 2 Monodehydroascorbate  (chloroplast)
   Genes: LOC11414804

MetaCyc:CO2 fixation into oxaloacetate (anaplerotic)
1. carbonate hydro-lyase (carbon-dioxide-forming) (R10092), EC 4.2.1.1
   H+, proton + Bicarbonate <-> H2O, water + CO2, carbon dioxide  (chloroplast)
   Genes: LOC11428425 or LOC11433869

MetaCyc:cyanate degradation
1. carbonate hydro-lyase (carbon-dioxide-forming) (R10092), EC 4.2.1.1
   H+, proton + Bicarbonate <-> H2O, water + CO2, carbon dioxide  (chloroplast)
   Genes: LOC11428425 or LOC11433869
2. carbamate hydro-lyase; (R03546), EC 4.2.1.104
   H+, proton + Bicarbonate + Cyanate -> CO2, carbon dioxide + Carbamate  (chloroplast)
   Genes: Potri.010G068200
   Note: Evidence and GPR from Uniprot or BRENDA

MetaCyc:assimilatory sulfate reduction IV
1. ATP sulfurylase (ATPSL_h), EC 2.7.7.4
   Adenosine 5-triphosphate + Sulfate + H+, proton -> Diphosphate, Pyrophosphate + Adenosine 5-phosphosulfate  (chloroplast)
   Genes: LOC25485115 or LOC25495488 or lcl_NC_053042.1_prot_XP_013469727.1_5251
2. SO3 reductase (SO3R_h), EC 1.8.7.1
   7 H+, proton + Sulfite + 6 Reduced ferredoxin -> 3 H2O, water + 6 Oxidized ferredoxin + Hydrosulfide  (chloroplast)
   Genes: LOC25492872

MetaCyc:sulfate activation for sulfonation
1. ATP sulfurylase (ATPSL_h), EC 2.7.7.4
   Adenosine 5-triphosphate + Sulfate + H+, proton -> Diphosphate, Pyrophosphate + Adenosine 5-phosphosulfate  (chloroplast)
   Genes: LOC25485115 or LOC25495488 or lcl_NC_053042.1_prot_XP_013469727.1_5251

UMP synthesis
1. CBP synthase (CBPS_h), EC 6.3.5.5
   H2O, water + 2 Adenosine 5-triphosphate + Glutamine + Bicarbonate -> 2 Adenosine 5-diphosphate + Orthophosphate + Glutamate + 2 H+, proton + Carbamoyl phosphate  (chloroplast)
   Genes: lcl_NC_053043.1_prot_XP_003597156.1_4120 and At3g27740

MetaCyc:L-glutamine biosynthesis I
1. Gln synthetase (GlnS_h), EC 6.3.1.2
   Adenosine 5-triphosphate + Ammonia + Glutamate -> Adenosine 5-diphosphate + Orthophosphate + Glutamine + H+, proton  (chloroplast)
   Genes: LOC120575736 or LOC25486062 or lcl_NC_053043.1_prot_XP_013462707.1_951 or lcl_NC_053044.1_prot_XP_003600702.1_2624 or lcl_NC_053046.1_prot_XP_003616263.1_3548 or lcl_NC_053047.1_prot_XP_003619869.1_2382

glutamine synthesis
1. Gln synthetase (GlnS_h), EC 6.3.1.2
   Adenosine 5-triphosphate + Ammonia + Glutamate -> Adenosine 5-diphosphate + Orthophosphate + Glutamine + H+, proton  (chloroplast)
   Genes: LOC120575736 or LOC25486062 or lcl_NC_053043.1_prot_XP_013462707.1_951 or lcl_NC_053044.1_prot_XP_003600702.1_2624 or lcl_NC_053046.1_prot_XP_003616263.1_3548 or lcl_NC_053047.1_prot_XP_003619869.1_2382

THF recycling
1. For-THF ligase (ForTHFL_h), EC 6.3.4.3
   Adenosine 5-triphosphate + Formate + 5,6,7,8-Tetrahydrofolate -> Adenosine 5-diphosphate + Orthophosphate + 10-Formyltetrahydrofolate  (chloroplast)
   Genes: lcl_NC_053042.1_prot_XP_024639585.1_6095

MetaCyc:nitrate reduction II (assimilatory)
1. Fd-NO2 reductase (NO2R_h), EC 1.7.7.1
   8 H+, proton + Nitrite + 6 Reduced ferredoxin -> 2 H2O, water + Ammonia + 6 Oxidized ferredoxin  (chloroplast)
   Genes: LOC11445727

nitrate assimilation
1. Fd-NO2 reductase (NO2R_h), EC 1.7.7.1
   8 H+, proton + Nitrite + 6 Reduced ferredoxin -> 2 H2O, water + Ammonia + 6 Oxidized ferredoxin  (chloroplast)
   Genes: LOC11445727

pyrophosphate recycling
1. inorganic PPiase (PPiase_h), EC 3.6.1.1
   H2O, water + Diphosphate, Pyrophosphate -> 2 Orthophosphate + H+, proton  (chloroplast)
   Genes: LOC11425147

NAD synthesis
1. Quinolinate synthase (QS_h), EC 2.5.1.72
   Dihydroxyacetone phosphate + iminoaspartate -> 2 H2O, water + Orthophosphate + H+, proton + quinolinate  (chloroplast)
   Genes: LOC25493697
2. quinolinic acid phosphoribosyltransferase (QAPRTase_h), EC 2.4.2.19
   2 H+, proton + 5-Phosphoribosyl 1-pyrophosphate + quinolinate -> CO2, carbon dioxide + Diphosphate, Pyrophosphate + Nicotinic acid ribonucleotide  (chloroplast)

PRPP synthesis
1. R5P diphosphokinase (R5PDPK_h), EC 2.7.6.1
   Adenosine 5-triphosphate + D-Ribose 5-phosphate -> Adenosine 5-monophosphate + H+, proton + 5-Phosphoribosyl 1-pyrophosphate  (chloroplast)
   Genes: LOC11415474 or LOC25500166 or lcl_NC_053045.1_prot_XP_003608651.2_4688 or lcl_NC_053049.1_prot_XP_013443961.1_251

pyruvate decarboxylation
1. Pyr dehydrogenase (PyrDH2_h), EC 1.2.4.1
   (R)-N6-lipoyl-L-lysyl-[protein] + 2-(alpha-Hydroxyethyl)thiamine diphosphate -> ThPP, Thiamine pyrophosphate + (R)-N6-(S8-acetyldihydrolipoyl)-L-lysine residue  (chloroplast)
   Genes: LOC11411402 or LOC11414398 or LOC120577439 or LOC25500614 or lcl_NC_053044.1_prot_XP_003601157.1_3174 or lcl_NC_053049.1_prot_XP_013444545.1_985 or lcl_NC_053049.1_prot_XP_039684813.1_3673
2. DHL acetyltransferase (DHLAcT_h), EC 2.3.1.12
   CoA + (R)-N6-(S8-acetyldihydrolipoyl)-L-lysine residue <-> [FA0705] CoA 2:0 [Acetyl coenzyme A] + (R)-N6-dihydrolipoyl-L-lysyl-(protein)  (chloroplast)
   Genes: LOC25484957

MetaCyc:UDP-alpha-D-galactose biosynthesis
1. UDPG epimerase (UGE_h), EC 5.1.3.2
   UDP-Glucose <-> UDP-alpha-D-galactose  (chloroplast)
   Genes: LOC11427482

UDP-galactose synthesis
1. UDPG epimerase (UGE_h), EC 5.1.3.2
   UDP-Glucose <-> UDP-alpha-D-galactose  (chloroplast)
   Genes: LOC11427482

lysophosphatidic acid synthesis, chloroplast
1. glycerol 3-phosphate acyltransferase (GPAT_h1), EC 2.3.1.15
   sn-Glycerol 3-phosphate [chloroplast] + [FA0706] 16:0-acp [Hexadecanoyl-[acyl-carrier-protein]] [chloroplast] -> holo-[acyl-carrier-protein] [chloroplast] + [GP1005] LPA(16:0/0:0) [chloroplastMembrane]
   Genes: LOC11428452
   Evidence: PMID 16774646
2. glycerol 3-phosphate acyltransferase (GPAT_h2), EC 2.3.1.15
   sn-Glycerol 3-phosphate [chloroplast] + [FA0706] 18:1(9Z)-acp [Oleoyl-(acyl-carrier-protein)] [chloroplast] -> holo-[acyl-carrier-protein] [chloroplast] + [GP1005] LPA(18:1(9Z)/0:0), prokaryotic [chloroplastMembrane]
   Genes: LOC11428452
   Evidence: PMID 16774646